# Metabolic pathways - Stenotrophomonas oahuensis (part 5 of 7)
KEGG pathway sou01100
Organism: Stenotrophomonas oahuensis (Prokaryotes > Bacteria > other Gammaproteobacteria > Stenotrophomonas)
Genes are placed on KEGG's reference pathway by orthology. The organism may not use every step.

[Further reactions]
* (3S)-3-Hydroxyadipyl-CoA <=> 3-Oxoadipyl-CoA. (3S)-3-Hydroxyadipyl-CoA + NAD+ <=> 3-Oxoadipyl-CoA + NADH + H+ (R06941, EC 1.1.1.35). Catalysed by 3-hydroxyacyl-CoA dehydrogenase / enoyl-CoA hydratase / 3-hydroxybutyryl-CoA epimerase: PDM29_01775.
* 3-Oxoadipyl-CoA <=> Succinyl-CoA. Succinyl-CoA + Acetyl-CoA <=> CoA + 3-Oxoadipyl-CoA (R00829, EC 2.3.1.16). Catalysed by acetyl-CoA acyltransferase: PDM29_15595.
* Coproporphyrin III <=> Fe-coproporphyrin III. Fe-coproporphyrin III + 2 H+ <=> Coproporphyrin III + Fe2+ (R11329, EC 4.99.1.9). Catalysed by protoporphyrin/coproporphyrin ferrochelatase: hemH.
* L-Galactose <=> L-Galactono-1,4-lactone. L-Galactose + NAD+ <=> L-Galactono-1,4-lactone + NADH + H+ (R07675, EC 1.1.1.122). Catalysed by D-threo-aldose 1-dehydrogenase: PDM29_19990.
* Pyruvate <=> L-Alanine. L-Alanine + 2-Oxoglutarate <=> Pyruvate + L-Glutamate (R00258, EC 2.6.1.2). Catalysed by alanine-synthesizing transaminase: PDM29_03665.
* Anthraniloyl-CoA <=> 2-Methylquinolin-4-ol. Anthraniloyl-CoA + 2 Malonyl-CoA <=> 2-Methylquinolin-4-ol + 3 CO2 + 3 CoA (R12049, EC 2.3.1.-). Catalysed by acyl carrier protein: PDM29_01395, PDM29_06455, PDM29_06460, acpP (PDM29_12100).
* Indoleglycerol phosphate <=> Indole. Indoleglycerol phosphate <=> Indole + D-Glyceraldehyde 3-phosphate (R02340, EC 4.2.1.20). Catalysed by tryptophan synthase alpha chain: trpA; tryptophan synthase beta chain: trpB.
* Acetate <=> Acetyl-CoA. ATP + Acetate + CoA <=> AMP + Diphosphate + Acetyl-CoA (R00235, EC 6.2.1.1). Catalysed by acetyl-CoA synthetase: acs (PDM29_06700).
* 5,10-Methylenetetrahydrofolate <=> 5-Methyltetrahydrofolate. 5-Methyltetrahydrofolate + NAD+ <=> 5,10-Methylenetetrahydrofolate + NADH + H+ (R07168, EC 1.5.1.54). Catalysed by methylenetetrahydrofolate reductase (NADH): metF (PDM29_10850).
* 2-Dehydro-3-deoxy-D-gluconate <=> 2-Dehydro-3-deoxy-6-phospho-D-gluconate. ATP + 2-Dehydro-3-deoxy-D-gluconate <=> ADP + 2-Dehydro-3-deoxy-6-phospho-D-gluconate (R01541, EC 2.7.1.45). Catalysed by 2-dehydro-3-deoxygluconokinase: PDM29_07335.
* Thiamin monophosphate <=> Thiamine. Thiamin monophosphate + H2O <=> Thiamine + Orthophosphate (R02135, EC 3.1.3.1, 3.1.3.100). Catalysed by alkaline phosphatase: PDM29_01215; ribosome biogenesis GTPase / thiamine phosphate phosphatase: rsgA (PDM29_03660).
* L-Threonine <=> 2-Oxobutanoate. L-Threonine <=> 2-Oxobutanoate + Ammonia (R00996, EC 4.3.1.19). Catalysed by threonine dehydratase: PDM29_03480, PDM29_05935.
* (Gal)1 (GlcNAc)2 (S)1 <=> (Gal)1 (GlcNAc)1 (S)1. G13074 + H2O <=> G01391 + N-Acetyl-D-glucosamine (R07809, EC 3.2.1.52). Catalysed by hexosaminidase: PDM29_03975.
* (Gal)1 (GlcNAc)2 (S)2 <=> (Gal)1 (GlcNAc)1 (S)1. G13073 + H2O <=> G01391 + N-Acetyl-D-glucosamine 6-sulfate (R07810, EC 3.2.1.52). Catalysed by hexosaminidase: PDM29_03975.
* L-Cystathionine <=> L-Cysteine. L-Cystathionine + H2O <=> L-Cysteine + Ammonia + 2-Oxobutanoate (R01001, EC 4.4.1.1). Catalysed by cystathionine gamma-lyase: PDM29_10235.
* L-Tryptophan <=> 7-Chloro-L-tryptophan. L-Tryptophan + FADH2 + Cl- + Oxygen + H+ <=> 7-Chloro-L-tryptophan + FAD + 2 H2O (R09570, EC 1.14.19.9). Catalysed by tryptophan 7-halogenase: PDM29_17915.
* 7,8-Dihydroneopterin 3'-triphosphate <=> 6-Pyruvoyltetrahydropterin. 7,8-Dihydroneopterin 3'-triphosphate <=> 6-Pyruvoyltetrahydropterin + Triphosphate (R04286, EC 4.2.3.12). Catalysed by 6-pyruvoyltetrahydropterin/6-carboxytetrahydropterin synthase: queD.
* Ammonia <=> L-Glutamine. ATP + L-Glutamate + Ammonia <=> ADP + Orthophosphate + L-Glutamine (R00253, EC 6.3.1.2). Catalysed by glutamine synthetase: glnA (PDM29_07785), PDM29_14280.
* (2R)-3-Sulfolactate <=> 3-Sulfopyruvate. (2R)-3-Sulfolactate + NAD+ <=> 3-Sulfopyruvate + NADH + H+ (R07136, EC 1.1.1.37). Catalysed by malate dehydrogenase: PDM29_11660.
* N-Acetylornithine <=> L-Ornithine. N-Acetylornithine + H2O <=> Acetate + L-Ornithine (R00669, EC 3.5.1.16). Catalysed by acetylornithine deacetylase: PDM29_00065.
* L-Arginine <=> L-Ornithine + Urea. L-Arginine + H2O <=> L-Ornithine + Urea (R00551, EC 3.5.3.1). Catalysed by arginase: rocF (PDM29_08815).
* 3-Oxopropanoate <=> Acetyl-CoA. 3-Oxopropanoate + CoA + NAD+ <=> Acetyl-CoA + CO2 + NADH + H+ (R00705, EC 1.2.1.18, 1.2.1.27). Catalysed by malonate-semialdehyde dehydrogenase (acetylating) / methylmalonate-semialdehyde dehydrogenase: PDM29_08665.
* 3-Oxopropanoate <=> Acetyl-CoA. 3-Oxopropanoate + CoA + NADP+ <=> Acetyl-CoA + CO2 + NADPH + H+ (R00706, EC 1.2.1.18). Catalysed by malonate-semialdehyde dehydrogenase (acetylating) / methylmalonate-semialdehyde dehydrogenase: PDM29_08665.
* 1-Dephospho-KDO2-lipid A <=> 1-PEtN-KDO2-lipid A. Phosphatidylethanolamine + 1-Dephospho-KDO2-lipid A <=> Diacylglycerol + 1-PEtN-KDO2-lipid A (R12202, EC 2.7.8.43). Catalysed by lipid A ethanolaminephosphotransferase: PDM29_17030.
* 4'-Dephosphorylated 1-PEtN-KDO-lipid A <=> H. pylori KDO-lipid A. 4'-Dephosphorylated 1-PEtN-KDO-lipid A + H2O <=> H. pylori KDO-lipid A + (R)-3-(Tetradecanoyloxy)hexadecanoic acid (R12204, EC 3.1.1.-). Catalysed by lipid A 3-O-deacylase: PDM29_04075.
* GTP <=> (8S)-3',8-Cyclo-7,8-dihydroguanosine 5'-triphosphate. GTP + S-Adenosyl-L-methionine + Reduced acceptor <=> (8S)-3',8-Cyclo-7,8-dihydroguanosine 5'-triphosphate + 5'-Deoxyadenosine + L-Methionine + Acceptor (R09394, EC 4.1.99.22). Catalysed by GTP 3',8-cyclase: moaA (PDM29_17785).
* (8S)-3',8-Cyclo-7,8-dihydroguanosine 5'-triphosphate <=> Precursor Z. (8S)-3',8-Cyclo-7,8-dihydroguanosine 5'-triphosphate + H2O <=> Precursor Z + Diphosphate (R11372, EC 4.6.1.17). Catalysed by cyclic pyranopterin monophosphate synthase: moaC (PDM29_17790).
* Adenylated molybdopterin <=> Molybdoenzyme molybdenum cofactor. Adenylated molybdopterin + Molybdate <=> Molybdoenzyme molybdenum cofactor + AMP + H2O (R09735, EC 2.10.1.1). Catalysed by molybdopterin molybdotransferase: PDM29_17780, PDM29_18165.
* L-Serine <=> Pyruvate. L-Serine <=> Pyruvate + Ammonia (R00220, EC 4.3.1.17, 4.3.1.19). Catalysed by L-serine dehydratase: PDM29_02120; threonine dehydratase: PDM29_03480, PDM29_05935.
* 8-Amino-7-(carboxyamino)nonanoate <=> Dethiobiotin. 8-Amino-7-(carboxyamino)nonanoate + ATP <=> Dethiobiotin + ADP + Orthophosphate (R12934, EC 6.3.3.3). Catalysed by dethiobiotin synthetase: bioD.
* L-Histidine <=> Hercynine. L-Histidine + 3 S-Adenosyl-L-methionine + H+ <=> Hercynine + 3 S-Adenosyl-L-homocysteine (R01169, EC 2.1.1.44). Catalysed by L-histidine Nalpha-methyltransferase: egtD (PDM29_06950).
* 1D-myo-Inositol 3-phosphate <=> myo-Inositol. 1D-myo-Inositol 3-phosphate + H2O <=> myo-Inositol + Orthophosphate (R01187, EC 3.1.3.25). Catalysed by myo-inositol-1(or 4)-monophosphatase: PDM29_00165.
* L-Arginine <=> Agmatine. L-Arginine <=> Agmatine + CO2 (R00566, EC 4.1.1.19). Catalysed by arginine decarboxylase: PDM29_19030; arginine decarboxylase: speA (PDM29_05665).
* gamma-L-Glutamylputrescine <=> gamma-Glutamyl-gamma-aminobutyraldehyde. gamma-L-Glutamylputrescine + H2O + Oxygen <=> gamma-Glutamyl-gamma-aminobutyraldehyde + Ammonia + Hydrogen peroxide (R07415, EC 1.4.3.-). Catalysed by gamma-glutamylputrescine oxidase: PDM29_14275.
* (S)-Malate <=> Pyruvate + CO2. (S)-Malate + NADP+ <=> Pyruvate + CO2 + NADPH + H+ (R00216, EC 1.1.1.40). Catalysed by malate dehydrogenase (oxaloacetate-decarboxylating)(NADP+): PDM29_03565.
* Sulfite <=> Hydrogen sulfide. Hydrogen sulfide + 3 NADP+ + 3 H2O <=> Sulfite + 3 NADPH + 3 H+ (R00858, EC 1.8.1.2). Catalysed by sulfite reductase (NADPH) flavoprotein alpha-component: PDM29_04855, PDM29_12515, PDM29_16905.
* D-Galactose <=> alpha-D-Galactose (R10619, EC 5.1.3.3). Catalysed by aldose 1-epimerase: PDM29_17860.
* sn-Glycerol 3-phosphate <=> 1-Acyl-sn-glycerol 3-phosphate. sn-Glycerol 3-phosphate + Acyl-CoA <=> 1-Acyl-sn-glycerol 3-phosphate + CoA (R00851, EC 2.3.1.15). Catalysed by glycerol-3-phosphate O-acyltransferase: plsB (PDM29_07555).
* (S)-1-Pyrroline-5-carboxylate <=> L-Proline. L-Proline + NAD+ <=> (S)-1-Pyrroline-5-carboxylate + NADH + H+ (R01248, EC 1.5.1.2). Catalysed by pyrroline-5-carboxylate reductase: proC.
* 3-(Methylthio)propanoyl-CoA <=> 3-(Methylthio)acryloyl-CoA. 3-(Methylthio)propanoyl-CoA + Acceptor <=> 3-(Methylthio)acryloyl-CoA + Reduced acceptor (R11130, EC 1.3.99.41). Catalysed by 3-(methylsulfanyl)propanoyl-CoA dehydrogenase: PDM29_00415.
* Prephenate <=> 3-(4-Hydroxyphenyl)pyruvate. Prephenate + NAD+ <=> 3-(4-Hydroxyphenyl)pyruvate + CO2 + NADH + H+ (R01728, EC 1.3.1.12). Catalysed by prephenate dehydrogenase: PDM29_15365.
* Succinate semialdehyde <=> Succinate. Succinate semialdehyde + NAD+ + H2O <=> Succinate + NADH + H+ (R00713, EC 1.2.1.16). Catalysed by succinate-semialdehyde dehydrogenase / glutarate-semialdehyde dehydrogenase: PDM29_14305, PDM29_17700.
* Succinate semialdehyde <=> Succinate. Succinate semialdehyde + NADP+ + H2O <=> Succinate + NADPH + H+ (R00714, EC 1.2.1.16, 1.2.1.79). Catalysed by succinate-semialdehyde dehydrogenase / glutarate-semialdehyde dehydrogenase: PDM29_14305, PDM29_17700.
* Prephenate <=> L-Arogenate. Oxaloacetate + L-Arogenate <=> L-Aspartate + Prephenate (R01731, EC 2.6.1.57). Catalysed by aromatic-amino-acid transaminase: PDM29_07295.
* 1-Acylglycerol <=> Glycerol. 1-Acylglycerol + H2O <=> Glycerol + Fatty acid (R01351, EC 3.1.1.23). Catalysed by acylglycerol lipase: PDM29_08220.
* L-Arogenate <=> L-Phenylalanine. L-Arogenate <=> L-Phenylalanine + H2O + CO2 (R00691, EC 4.2.1.51). Catalysed by chorismate mutase / prephenate dehydratase: pheA.
* UDP-glucuronate <=> UDP-D-xylose. UDP-glucuronate <=> UDP-D-xylose + CO2 (R01384, EC 4.1.1.35). Catalysed by UDP-glucuronate decarboxylase: PDM29_10340.
* N-Acetyl-D-glucosamine <=> N-Acetyl-D-glucosamine 6-phosphate. ATP + N-Acetyl-D-glucosamine <=> ADP + N-Acetyl-D-glucosamine 6-phosphate (R01201, EC 2.7.1.59). Catalysed by N-acetylglucosamine kinase: PDM29_05870.
* O-Acetyl-L-serine + Hydrogen sulfide <=> L-Cysteine. O-Acetyl-L-serine + Hydrogen sulfide <=> L-Cysteine + Acetate (R00897, EC 2.5.1.47). Catalysed by cysteine synthase: cysK (PDM29_02965), PDM29_04285.
* D-Glucose 1-phosphate <=> D-Glucose 6-phosphate (R08639, EC 5.4.2.2). Catalysed by phosphomannomutase / phosphoglucomutase: PDM29_09085, PDM29_10305.
* Hexadecanoic acid <=> Palmitoyl-CoA. ATP + Hexadecanoic acid + CoA <=> AMP + Palmitoyl-CoA + Diphosphate (R01280, EC 6.2.1.3). Catalysed by long-chain-fatty-acid---CoA ligase: PDM29_16245.
* Ubiquinone + NADH + H+ => Ubiquinol + NAD+. Ubiquinone + NADH + H+ + 4 H+ <=> Ubiquinol + NAD+ + 4 H+ (R11945, EC 7.1.1.2). Catalysed by NADH-quinone oxidoreductase subunit A: PDM29_00905; NADH-quinone oxidoreductase subunit B: PDM29_00900; NADH-quinone oxidoreductase subunit C: PDM29_00895; NADH-quinone oxidoreductase subunit D: PDM29_00890; NADH-quinone oxidoreductase subunit E: nuoE (PDM29_00885); NADH-quinone oxidoreductase subunit F: nuoF (PDM29_00880); NADH-quinone oxidoreductase subunit G: nuoG (PDM29_00875); NADH-quinone oxidoreductase subunit H: nuoH (PDM29_00870); NADH-quinone oxidoreductase subunit I: nuoI (PDM29_00865); NADH-quinone oxidoreductase subunit J: PDM29_00860; NADH-quinone oxidoreductase subunit K: nuoK (PDM29_00855); NADH-quinone oxidoreductase subunit L: nuoL (PDM29_00850); NADH-quinone oxidoreductase subunit M: PDM29_00845; NADH-quinone oxidoreductase subunit N: nuoN (PDM29_00840).
* D-Ribose 5-phosphate <=> 5-Phospho-alpha-D-ribose 1-diphosphate. ATP + D-Ribose 5-phosphate <=> AMP + 5-Phospho-alpha-D-ribose 1-diphosphate (R01049, EC 2.7.6.1). Catalysed by ribose-phosphate pyrophosphokinase: PDM29_11375.
* 2-Oxoadipate <=> Glutaryl-CoA. 2-Oxoadipate + CoA + NAD+ <=> Glutaryl-CoA + CO2 + NADH + H+ (R01933, EC 1.2.1.-). Catalysed by dihydrolipoyl dehydrogenase: lpdA; 2-oxoglutarate dehydrogenase E2 component (dihydrolipoamide succinyltransferase): sucB.
* Malonyl-[acyl-carrier protein] + Hexadecanoyl-[acp] <=> 3-Oxostearoyl-[acp]. Hexadecanoyl-[acp] + Malonyl-[acyl-carrier protein] <=> 3-Oxostearoyl-[acp] + Acyl-carrier protein + CO2 (R07762, EC 2.3.1.179, 2.3.1.41). Catalysed by 3-oxoacyl-[acyl-carrier-protein] synthase I: PDM29_06400, fabB; 3-oxoacyl-[acyl-carrier-protein] synthase II: PDM29_06385, fabF.
* 3-Oxostearoyl-[acp] <=> (3R)-3-Hydroxyoctadecanoyl-[acyl-carrier protein]. 3-Oxostearoyl-[acp] + NADPH + H+ <=> (3R)-3-Hydroxyoctadecanoyl-[acyl-carrier protein] + NADP+ (R07763, EC 1.1.1.100). Catalysed by 3-oxoacyl-[acyl-carrier protein] reductase: PDM29_05920, fabG, PDM29_15870.
* (3R)-3-Hydroxyoctadecanoyl-[acyl-carrier protein] <=> (2E)-Octadecenoyl-[acp]. (3R)-3-Hydroxyoctadecanoyl-[acyl-carrier protein] <=> (2E)-Octadecenoyl-[acp] + H2O (R07764, EC 2.3.1.-, 4.2.1.-). Catalysed by 3-hydroxyacyl-[acyl-carrier-protein] dehydratase: fabZ.
* Retinol <=> Retinal. Retinol + NAD+ <=> Retinal + NADH + H+ (R02124, EC 1.1.1.1). Catalysed by S-(hydroxymethyl)glutathione dehydrogenase / alcohol dehydrogenase: PDM29_03765; alcohol dehydrogenase, propanol-preferring: adhP (PDM29_07325), PDM29_18245.
* CoA <=> Acyl-carrier protein. CoA + Apo-[acyl-carrier protein] <=> Adenosine 3',5'-bisphosphate + Acyl-carrier protein (R01625, EC 2.7.8.-). Catalysed by 4'-phosphopantetheinyl transferase: PDM29_06665.
* Pantetheine 4'-phosphate <=> Dephospho-CoA. Dephospho-CoA + H2O <=> Pantetheine 4'-phosphate + AMP (R03036, EC 3.6.1.9). Catalysed by nucleoside triphosphate diphosphatase: mazG (PDM29_02255).
* Acetoacetyl-CoA <=> Acetoacetate. Succinyl-CoA + Acetoacetate <=> Succinate + Acetoacetyl-CoA (R00410, EC 2.8.3.5). Catalysed by 3-oxoacid CoA-transferase subunit A: PDM29_10365; 3-oxoacid CoA-transferase subunit B: PDM29_10370.
* (S)-3-Hydroxybutanoyl-CoA <=> (R)-3-Hydroxybutanoyl-CoA (R03276, EC 5.1.2.3). Catalysed by 3-hydroxyacyl-CoA dehydrogenase / enoyl-CoA hydratase / 3-hydroxybutyryl-CoA epimerase: PDM29_01775.
* (R)-3-Hydroxybutanoyl-CoA <=> Poly-beta-hydroxybutyrate. n (R)-3-Hydroxybutanoyl-CoA <=> Poly-beta-hydroxybutyrate + n CoA (R04254, EC 2.3.1.304). Catalysed by poly[(R)-3-hydroxyalkanoate] polymerase subunit PhaC: PDM29_19465; poly[(R)-3-hydroxyalkanoate] polymerase subunit PhaE: phaE (PDM29_19470).
* Poly-beta-hydroxybutyrate <=> (R)-3-((R)-3-Hydroxybutanoyloxy)butanoate. Poly-beta-hydroxybutyrate + H2O <=> Poly[(R)-3-hydroxybutanoate]x + (R)-3-((R)-3-Hydroxybutanoyloxy)butanoate (R05118, EC 3.1.1.75). Catalysed by poly(3-hydroxybutyrate) depolymerase: phaZ (PDM29_13805).
* Crotonoyl-CoA <=> Butanoyl-CoA. Butanoyl-CoA + NAD+ <=> Crotonoyl-CoA + NADH + H+ (R01171, EC 1.3.1.44). Catalysed by enoyl-[acyl-carrier protein] reductase / trans-2-enoyl-CoA reductase (NAD+): PDM29_15435.
* 3-Oxopropanoate <=> beta-Alanine. L-Alanine + 3-Oxopropanoate <=> Pyruvate + beta-Alanine (R00907, EC 2.6.1.18). Catalysed by beta-alanine--pyruvate transaminase: PDM29_14240.
* Propanoyl-CoA <=> 2-Methylacetoacetyl-CoA. Propanoyl-CoA + Acetyl-CoA <=> CoA + 2-Methylacetoacetyl-CoA (R00927, EC 2.3.1.16). Catalysed by acetyl-CoA acyltransferase: PDM29_15595.
* Propanoyl-CoA <=> Enzyme N6-(S-propyldihydrolipoyl)lysine. Propanoyl-CoA + Enzyme N6-(dihydrolipoyl)lysine <=> CoA + Enzyme N6-(S-propyldihydrolipoyl)lysine (R10998, EC 2.3.1.168). Catalysed by 2-oxoisovalerate dehydrogenase E2 component (dihydrolipoyl transacylase): PDM29_05580.
* 2,5-Dichloro-4-oxohex-2-enedioate <=> 2,5-Dichloro-carboxymethylenebut-2-en-4-olide. 2,5-Dichloro-carboxymethylenebut-2-en-4-olide + H2O <=> 2,5-Dichloro-4-oxohex-2-enedioate (R06835, EC 3.1.1.45). Catalysed by carboxymethylenebutenolidase: PDM29_01080.
* L-Glutamate <=> L-Glutamine. L-Glutamine + H2O <=> L-Glutamate + Ammonia (R00256, EC 6.3.5.5). Catalysed by carbamoyl-phosphate synthase large subunit: carB; carbamoyl-phosphate synthase small subunit: carA.
* 2-Oxoglutaramate <=> 2-Oxoglutarate. 2-Oxoglutaramate + H2O <=> 2-Oxoglutarate + Ammonia (R00269, EC 3.5.1.3). Catalysed by omega-amidase: PDM29_20555.
* 2-Oxoglutarate <=> L-Glutamate. 2 L-Glutamate + NADP+ <=> L-Glutamine + 2-Oxoglutarate + NADPH + H+ (R00114, EC 1.4.1.13). Catalysed by glutamate synthase (NADPH) large chain: gltB; glutamate synthase (NADPH) small chain: PDM29_07590.
* L-Glutamate <=> (S)-1-Pyrroline-5-carboxylate. (S)-1-Pyrroline-5-carboxylate + NAD+ + 2 H2O <=> L-Glutamate + NADH + H+ (R00707, EC 1.2.1.88). Catalysed by RHH-type transcriptional regulator, proline utilization regulon repressor / proline dehydrogenase / delta 1-pyrroline-5-carboxylate dehydrogenase: putA.
* 2-Oxoglutarate <=> L-Glutamate. L-Glutamate + NAD+ + H2O <=> 2-Oxoglutarate + Ammonia + NADH + H+ (R00243, EC 1.4.1.2). Catalysed by glutamate dehydrogenase: PDM29_20140.
* Glyoxylate <=> Glycolate. Glycolate + NADP+ <=> Glyoxylate + NADPH + H+ (R00465, EC 1.1.1.79). Catalysed by glyoxylate/hydroxypyruvate/2-ketogluconate reductase: PDM29_01015.
* L-erythro-4-Hydroxyglutamate <=> L-1-Pyrroline-3-hydroxy-5-carboxylate. L-1-Pyrroline-3-hydroxy-5-carboxylate + NAD+ + 2 H2O <=> L-erythro-4-Hydroxyglutamate + NADH + H+ (R04444, EC 1.2.1.88). Catalysed by RHH-type transcriptional regulator, proline utilization regulon repressor / proline dehydrogenase / delta 1-pyrroline-5-carboxylate dehydrogenase: putA.
* L-erythro-4-Hydroxyglutamate <=> L-1-Pyrroline-3-hydroxy-5-carboxylate. L-1-Pyrroline-3-hydroxy-5-carboxylate + NADP+ + 2 H2O <=> L-erythro-4-Hydroxyglutamate + NADPH + H+ (R04445, EC 1.2.1.88). Catalysed by RHH-type transcriptional regulator, proline utilization regulon repressor / proline dehydrogenase / delta 1-pyrroline-5-carboxylate dehydrogenase: putA.
* L-erythro-4-Hydroxyglutamate <=> L-4-Hydroxyglutamate semialdehyde. L-erythro-4-Hydroxyglutamate + NADH + H+ <=> L-4-Hydroxyglutamate semialdehyde + NAD+ + H2O (R05051, EC 1.2.1.88). Catalysed by RHH-type transcriptional regulator, proline utilization regulon repressor / proline dehydrogenase / delta 1-pyrroline-5-carboxylate dehydrogenase: putA.
* Pyridoxine <=> Pyridoxine phosphate. ATP + Pyridoxine <=> ADP + Pyridoxine phosphate (R01909, EC 2.7.1.35). Catalysed by pyridoxine kinase: pdxY (PDM29_15360).
* Hydroxypyruvate <=> 2-Hydroxy-3-oxopropanoate (R01394, EC 5.3.1.22). Catalysed by hydroxypyruvate isomerase: PDM29_12785.
* Glycine <=> L-2-Amino-3-oxobutanoic acid. Acetyl-CoA + Glycine <=> CoA + L-2-Amino-3-oxobutanoic acid (R00371, EC 2.3.1.29). Catalysed by glycine C-acetyltransferase: kbl (PDM29_11725).
* Glycine <=> L-Threonine. L-Threonine <=> Glycine + Acetaldehyde (R00751, EC 4.1.2.48). Catalysed by threonine aldolase: ltaE (PDM29_17735).
* L-Threonine <=> L-2-Amino-3-oxobutanoic acid. L-Threonine + NAD+ <=> L-2-Amino-3-oxobutanoic acid + NADH + H+ (R01465, EC 1.1.1.103). Catalysed by threonine 3-dehydrogenase: tdh (PDM29_11735).
* Pyruvate <=> (S)-Lactate. (S)-Lactate + 2 Ferricytochrome c <=> Pyruvate + 2 Ferrocytochrome c + 2 H+ (R00196, EC 1.1.2.3). Catalysed by L-lactate dehydrogenase (cytochrome): lldD (PDM29_18865).
* Acetate <=> Acetyl adenylate. ATP + Acetate <=> Diphosphate + Acetyl adenylate (R00316, EC 6.2.1.1). Catalysed by acetyl-CoA synthetase: acs.
* Acetyl adenylate <=> Acetyl-CoA. Acetyl adenylate + CoA <=> AMP + Acetyl-CoA (R00236, EC 6.2.1.1). Catalysed by acetyl-CoA synthetase: acs.
* Pyruvate <=> Acetyl-CoA. Pyruvate + CoA + NAD+ <=> Acetyl-CoA + CO2 + NADH + H+ (R00209, EC 1.2.1.104). Catalysed by pyruvate dehydrogenase E1 component: aceE (PDM29_09495); dihydrolipoyl dehydrogenase: lpdA; pyruvate dehydrogenase E2 component (dihydrolipoyllysine-residue acetyltransferase): aceF (PDM29_04440).
* Pyruvate <=> (R)-Lactate. (R)-Lactate + NAD+ <=> Pyruvate + NADH + H+ (R00704, EC 1.1.1.28). Catalysed by D-lactate dehydrogenase: PDM29_13345.
* Pyruvate <=> L-Cysteine. L-Cysteine + H2O <=> Hydrogen sulfide + Pyruvate + Ammonia (R00782, EC 4.4.1.1). Catalysed by cystathionine gamma-lyase: PDM29_10235.
* L-Cystine <=> Thiocysteine. L-Cystine + H2O <=> Pyruvate + Ammonia + Thiocysteine (R02408, EC 4.4.1.1). Catalysed by cystathionine gamma-lyase: PDM29_10235.
* D-Alanine <=> D-Alanyl-D-alanine. ATP + 2 D-Alanine <=> ADP + Orthophosphate + D-Alanyl-D-alanine (R01150, EC 6.3.2.4). Catalysed by D-alanine-D-alanine ligase: PDM29_10790, PDM29_13645.
* Pyruvate <=> Mercaptopyruvate. Mercaptopyruvate + Thioredoxin <=> Hydrogen sulfide + Pyruvate + Thioredoxin disulfide (R03105, EC 2.8.1.2). Catalysed by thiosulfate/3-mercaptopyruvate sulfurtransferase: PDM29_14180.
* Pyruvate <=> Acetate. Pyruvate + Ubiquinone + H2O <=> Acetate + Ubiquinol + CO2 (R03145, EC 1.2.5.1). Catalysed by pyruvate dehydrogenase (quinone): PDM29_02625.
* Phosphoenolpyruvate <=> Pyruvate. Nucleoside triphosphate + Pyruvate <=> NDP + Phosphoenolpyruvate (R02320, EC 2.7.1.40). Catalysed by pyruvate kinase: pyk.
* 2-Oxoglutarate <=> Succinyl-CoA. 2-Oxoglutarate + CoA + NAD+ <=> Succinyl-CoA + CO2 + NADH + H+ (R08549, EC 1.2.1.105). Catalysed by 2-oxoglutarate dehydrogenase E1 component: PDM29_20270; dihydrolipoyl dehydrogenase: lpdA; 2-oxoglutarate dehydrogenase E2 component (dihydrolipoamide succinyltransferase): sucB.
* 5'-Methylthioadenosine <=> 5'-S-Methyl-5'-thioinosine. 5'-Methylthioadenosine + H2O <=> 5'-S-Methyl-5'-thioinosine + Ammonia (R09660, EC 3.5.4.31). Catalysed by 5-methylthioadenosine/S-adenosylhomocysteine deaminase: PDM29_00135.
* 5'-S-Methyl-5'-thioinosine <=> S-Methyl-5-thio-D-ribose 1-phosphate. 5'-S-Methyl-5'-thioinosine + Orthophosphate <=> Hypoxanthine + S-Methyl-5-thio-D-ribose 1-phosphate (R09668, EC 2.4.2.44). Catalysed by 5'-methylthioinosine phosphorylase: PDM29_01700.
* 2-Methylprop-2-enoyl-CoA <=> (S)-3-Hydroxyisobutyryl-CoA. 2-Methylprop-2-enoyl-CoA + H2O <=> (S)-3-Hydroxyisobutyryl-CoA (R04224, EC 4.2.1.17). Catalysed by 3-hydroxyacyl-CoA dehydrogenase / enoyl-CoA hydratase / 3-hydroxybutyryl-CoA epimerase: PDM29_01775.
* (S)-3-Hydroxyisobutyrate <=> (S)-Methylmalonate semialdehyde. (S)-3-Hydroxyisobutyrate + NAD+ <=> (S)-Methylmalonate semialdehyde + NADH + H+ (R05066, EC 1.1.1.31). Catalysed by 3-hydroxyisobutyrate dehydrogenase: mmsB (PDM29_08685).
* (S)-Methylmalonate semialdehyde <=> Propanoyl-CoA. (S)-Methylmalonate semialdehyde + CoA + NAD+ <=> Propanoyl-CoA + CO2 + NADH + H+ (R00935, EC 1.2.1.27). Catalysed by malonate-semialdehyde dehydrogenase (acetylating) / methylmalonate-semialdehyde dehydrogenase: PDM29_08665.
* (S)-Methylmalonate semialdehyde <=> L-3-Aminoisobutanoate. L-Alanine + (S)-Methylmalonate semialdehyde <=> Pyruvate + L-3-Aminoisobutanoate (R04187, EC 2.6.1.18). Catalysed by beta-alanine--pyruvate transaminase: PDM29_14240.
* 2-Methylpropanoyl-CoA <=> [Dihydrolipoyllysine-residue (2-methylpropanoyl)transferase] S-(2-methylpropanoyl)dihydrolipoyllysine. 2-Methylpropanoyl-CoA + Enzyme N6-(dihydrolipoyl)lysine <=> CoA + [Dihydrolipoyllysine-residue (2-methylpropanoyl)transferase] S-(2-methylpropanoyl)dihydrolipoyllysine (R02662, EC 2.3.1.168). Catalysed by 2-oxoisovalerate dehydrogenase E2 component (dihydrolipoyl transacylase): PDM29_05580.
* (9Z,12Z,15Z)-Octadecatrienoic acid <=> Phosphatidylcholine. Phosphatidylcholine + H2O <=> 1-Acyl-sn-glycero-3-phosphocholine + (9Z,12Z,15Z)-Octadecatrienoic acid (R07859, EC 3.1.1.4). Catalysed by phospholipase A1/A2: PDM29_20345.
* (9Z,12Z,15Z)-Octadecatrienoic acid <=> Phosphatidylcholine. Phosphatidylcholine + H2O <=> 2-Acyl-sn-glycero-3-phosphocholine + (9Z,12Z,15Z)-Octadecatrienoic acid (R07860, EC 3.1.1.32). Catalysed by phospholipase A1/A2: PDM29_20345; cGAMP-activated phospholipase: PDM29_17200.
* D-Phenylalanine <=> Phenylpyruvate. D-Phenylalanine + H2O + Quinone <=> Phenylpyruvate + Ammonia + Hydroquinone (R01374, EC 1.4.5.1). Catalysed by D-amino-acid dehydrogenase: PDM29_10025.
* Phenylpyruvate <=> 2-Hydroxyphenylacetate. Phenylpyruvate + Oxygen <=> 2-Hydroxyphenylacetate + CO2 (R01372, EC 1.13.11.27). Catalysed by 4-hydroxyphenylpyruvate dioxygenase: hppD.
* 2-Phenylacetamide <=> Phenylacetic acid. 2-Phenylacetamide + H2O <=> Phenylacetic acid + Ammonia (R02540, EC 3.5.1.4). Catalysed by amidase: PDM29_11640.
* 3-Fumarylpyruvate <=> Fumarate + Pyruvate. 3-Fumarylpyruvate + H2O <=> Fumarate + Pyruvate (R01085, EC 3.7.1.20). Catalysed by fumarylpyruvate hydrolase: PDM29_02905.
* L-Phenylalanine <=> 2-Phenylacetamide. L-Phenylalanine + Oxygen <=> 2-Phenylacetamide + CO2 (R00698, EC 1.11.1.21). Catalysed by catalase-peroxidase: katG (PDM29_13455).
* L-Phenylalanine <=> L-Tyrosine. Tetrahydrobiopterin + L-Phenylalanine + Oxygen <=> Dihydrobiopterin + L-Tyrosine + H2O (R01795, EC 1.14.16.1). Catalysed by phenylalanine-4-hydroxylase: phhA (PDM29_07420).
* Mandelonitrile <=> Prunasin. Prunasin + H2O <=> Mandelonitrile + D-Glucose (R02558, EC 3.2.1.21). Catalysed by beta-glucosidase: PDM29_05175, PDM29_07895, PDM29_09345, PDM29_17875, PDM29_17900, PDM29_18895.
* Prunasin <=> Amygdalin. Prunasin + D-Glucose <=> Amygdalin + H2O (R02985, EC 3.2.1.21). Catalysed by beta-glucosidase: PDM29_05175, PDM29_07895, PDM29_09345, PDM29_17875, PDM29_17900, PDM29_18895.
* Quercetin <=> Isoquercitrin. Isoquercitrin + H2O <=> Quercetin + beta-D-Glucose (R13065, EC 3.2.1.21). Catalysed by beta-glucosidase: PDM29_05175, PDM29_07895, PDM29_09345, PDM29_17875, PDM29_17900, PDM29_18895.
* 4-Coumaryl alcohol <=> p-Hydroxyphenyl lignin (R04007, EC 1.11.1.21). Catalysed by catalase-peroxidase: katG.
* Coniferyl alcohol <=> Guaiacyl lignin (R02596, EC 1.11.1.21). Catalysed by catalase-peroxidase: katG.
* Sinapyl alcohol <=> Syringyl lignin (R03919, EC 1.11.1.21). Catalysed by catalase-peroxidase: katG.
* Itaconate <=> Itaconyl-CoA. ATP + Itaconate + CoA <=> ADP + Orthophosphate + Itaconyl-CoA (R02404, EC 6.2.1.5). Catalysed by succinyl-CoA synthetase alpha subunit: sucD; succinyl-CoA synthetase beta subunit: sucC.
* D-Fructose 6-phosphate <=> D-Fructose 1,6-bisphosphate. Diphosphate + D-Fructose 6-phosphate <=> Orthophosphate + D-Fructose 1,6-bisphosphate (R00764, EC 2.7.1.90). Catalysed by ATP-dependent phosphofructokinase / diphosphate-dependent phosphofructokinase: PDM29_03360.
* GTP <=> GMP. GTP + H2O <=> GMP + Diphosphate (R00426, EC 3.6.1.9). Catalysed by nucleoside triphosphate diphosphatase: mazG.
* GTP <=> Guanosine 3'-diphosphate 5'-triphosphate. ATP + GTP <=> AMP + Guanosine 3'-diphosphate 5'-triphosphate (R00429, EC 2.7.6.5). Catalysed by GTP pyrophosphokinase: PDM29_02360; GTP diphosphokinase / guanosine-3',5'-bis(diphosphate) 3'-diphosphatase: PDM29_03175.
* Guanosine 3'-diphosphate 5'-triphosphate <=> Guanosine 3',5'-bis(diphosphate). Guanosine 3'-diphosphate 5'-triphosphate + H2O <=> Guanosine 3',5'-bis(diphosphate) + Orthophosphate (R03409, EC 3.6.1.11, 3.6.1.40). Catalysed by exopolyphosphatase / guanosine-5'-triphosphate,3'-diphosphate pyrophosphatase: ppx (PDM29_11805).
* Guanosine 3',5'-bis(diphosphate) <=> GDP. Guanosine 3',5'-bis(diphosphate) + H2O <=> GDP + Diphosphate (R00336, EC 3.1.7.2). Catalysed by GTP diphosphokinase / guanosine-3',5'-bis(diphosphate) 3'-diphosphatase: PDM29_03175.
* GDP <=> GTP. GTP + Pyruvate <=> GDP + Phosphoenolpyruvate (R00430, EC 2.7.1.40). Catalysed by pyruvate kinase: pyk.
* Guanine <=> GMP. GMP + Diphosphate <=> Guanine + 5-Phospho-alpha-D-ribose 1-diphosphate (R01229, EC 2.4.2.8). Catalysed by hypoxanthine phosphoribosyltransferase: PDM29_01705.
* Xanthine <=> Xanthosine 5'-phosphate. Xanthosine 5'-phosphate + Diphosphate <=> Xanthine + 5-Phospho-alpha-D-ribose 1-diphosphate (R02142, EC 2.4.2.8). Catalysed by hypoxanthine phosphoribosyltransferase: PDM29_01705.
* Xanthosine 5'-phosphate <=> Xanthosine. Xanthosine 5'-phosphate + H2O <=> Xanthosine + Orthophosphate (R02719, EC 3.1.3.5). Catalysed by 5'-nucleotidase: PDM29_20130; 5'/3'-nucleotidase: surE.
* dGTP <=> dGMP. dGTP + H2O <=> dGMP + Diphosphate (R01855, EC 3.6.1.-). Catalysed by XTP/dITP diphosphohydrolase: rdgB (PDM29_03205).
* Deoxyguanosine <=> dGMP. dGMP + H2O <=> Deoxyguanosine + Orthophosphate (R01968, EC 3.1.3.5). Catalysed by 5'-nucleotidase: PDM29_20130; 5'/3'-nucleotidase: surE.
* Dihydrofolate <=> Folate. Dihydrofolate + NAD+ <=> Folate + NADH + H+ (R02235, EC 1.5.1.3). Catalysed by dihydrofolate reductase: PDM29_11070.
* Folate <=> Tetrahydrofolate. Tetrahydrofolate + 2 NAD+ <=> Folate + 2 NADH + 2 H+ (R00937, EC 1.5.1.3). Catalysed by dihydrofolate reductase: PDM29_11070.
* Tetrahydrofolate <=> 10-Formyltetrahydrofolate. 10-Formyltetrahydrofolate + H2O <=> Formate + Tetrahydrofolate (R00944, EC 3.5.1.10). Catalysed by formyltetrahydrofolate deformylase: purU (PDM29_08600).
* Folinic acid <=> 5,10-Methenyltetrahydrofolate. ATP + Folinic acid + H+ <=> ADP + Orthophosphate + 5,10-Methenyltetrahydrofolate (R02301, EC 6.3.3.2). Catalysed by 5-formyltetrahydrofolate cyclo-ligase: PDM29_03255.
* Tetrahydrofolate <=> 10-Formyltetrahydrofolate. L-Methionyl-tRNA + 10-Formyltetrahydrofolate <=> Tetrahydrofolate + N-Formylmethionyl-tRNA (R03940, EC 2.1.2.9). Catalysed by methionyl-tRNA formyltransferase: fmt (PDM29_04650).
* Tetrahydrofolate <=> 5,10-Methenyltetrahydrofolate. 5'-Phosphoribosylglycinamide + 5,10-Methenyltetrahydrofolate + H2O <=> 5'-Phosphoribosyl-N-formylglycinamide + Tetrahydrofolate (R04326, EC 2.1.2.2). Catalysed by phosphoribosylglycinamide formyltransferase 1: purN.
* Folate <=> Tetrahydrofolate. Tetrahydrofolate + 2 NADP+ <=> Folate + 2 NADPH + 2 H+ (R00940, EC 1.5.1.3). Catalysed by dihydrofolate reductase: PDM29_11070.
* Dihydrofolate <=> Folate. Dihydrofolate + NADP+ <=> Folate + NADPH + H+ (R02236, EC 1.5.1.3). Catalysed by dihydrofolate reductase: PDM29_11070.
* Thiosulfate <=> Sulfite. Thiosulfate + Cyanide ion <=> Sulfite + Thiocyanate (R01931, EC 2.8.1.1). Catalysed by thiosulfate/3-mercaptopyruvate sulfurtransferase: PDM29_14180.
* P1,P4-Bis(5'-adenosyl)tetraphosphate <=> ADP. P1,P4-Bis(5'-adenosyl)tetraphosphate + H2O <=> 2 ADP (R00125, EC 3.6.1.41). Catalysed by bis(5'-nucleosyl)-tetraphosphatase (symmetrical): PDM29_11100.
* AMP <=> Adenine. AMP + H2O <=> Adenine + D-Ribose 5-phosphate (R00182, EC 3.2.2.4). Catalysed by AMP nucleosidase: PDM29_03695; pyrimidine/purine-5'-nucleotide nucleosidase: ppnN (PDM29_14455).
